One subsystem of TBhypo680 (joshamilton/Hamilton_acI_2017), a genome-scale metabolic model of an organism or community that the file does not name: 8 reactions and 7 genes.
The model file names no subsystems; reactions are grouped by the subsystem or pathway that their identifiers have in BiGG, VMH, KEGG or MetaCyc, so a group may be only a fragment of its pathway.

reaction | equation | compartment | EC | gene rule | PMID
3-Carboxy-3-hydroxy-4-methylpentanoate 3-methyl-2-oxobutanoate-lyase | 3-Methyl-2-oxobutanoate → 2-Isopropylmalate | cytosol | 2.3.3.13, 4.1.3.12 | TBhypo680_CDS_2147 or TBhypo680_CDS_822 | -
2-Isopropylmalate hydro-lyase | 2-Isopropylmalate ⇌ 2-Isopropylmaleate | cytosol | 4.2.1.33 | TBhypo680_CDS_1572 or TBhypo680_CDS_1573 | -
3-Isopropylmalate hydro-lyase | 3-Isopropylmalate ⇌ 2-Isopropylmaleate | cytosol | 4.2.1.33 | TBhypo680_CDS_1573 and TBhypo680_CDS_1572 | -
2 3 Dihydroxy 3 methylpentanoate hydro lyase | 2,3-Dihydroxy-3-methylvalerate → 3MOP | cytosol | 4.2.1.9 | TBhypo680_CDS_2251 | -
3-Isopropylmalate:NAD+ oxidoreductase | 3-Isopropylmalate ⇌ 2-isopropyl-3-oxosuccinate | cytosol | 1.1.1.85 | TBhypo680_CDS_2245 | -
2 3 Dihydroxy 3 methylpentanoate NADP oxidoreductase | 2,3-Dihydroxy-3-methylvalerate ⇌ (R)-3-Hydroxy-3-methyl-2-oxopentanoate | cytosol | 1.1.1.86 | TBhypo680_CDS_2247 | -
(S)-2-Aceto-2-hydroxybutanoate:NADP+ oxidoreductase (isomerizing) | 2-Aceto-2-hydroxybutanoate ⇌ (R)-3-Hydroxy-3-methyl-2-oxopentanoate | cytosol | 1.1.1.86, 5.4.99.3 | TBhypo680_CDS_2247 | -
2 3 Dihydroxy 3 methylbutanoate NADP oxidoreductase | 2,3-Dihydroxy-isovalerate ⇌ 2-Oxo-3-hydroxyisovalerate | cytosol | 1.1.1.86 | TBhypo680_CDS_2247 | -

Subsystem: Valine, leucine and isoleucine biosynthesis